One subsystem of AGORA 1.03 Parabacteroides distasonis ATCC 8503, a genome-scale metabolic model of Parabacteroides distasonis ATCC 8503: 14 reactions and 11 genes.

1. 3-deoxy-D-arabino-heptulosonate 7-phosphate synthetase, EC 2.5.1.54
   D-Erythrose 4-phosphate + H2O + Phosphoenolpyruvate -> 2-Dehydro-3-deoxy-D-arabino-heptonate 7-phosphate + phosphate  (cytosol)
   Genes: 435591.18.peg.1408

2. 3-dehydroquinate synthase, EC 4.2.3.4
   2-Dehydro-3-deoxy-D-arabino-heptonate 7-phosphate -> 3-Dehydroquinate + phosphate  (cytosol)
   Genes: 435591.18.peg.2577

3. 3-dehydroquinate dehydratase, irreversible, EC 4.2.1.10
   3-Dehydroquinate -> 3-Dehydroshikimate + H2O  (cytosol)
   Genes: 435591.18.peg.3357

4. shikimate dehydrogenase, EC 1.1.1.25, 1.1.1.282
   3-Dehydroshikimate + H+ + NADPH <-> NADP+ + Shikimate  (cytosol)
   Genes: 435591.18.peg.2022

5. shikimate kinase, EC 2.7.1.71
   ATP + Shikimate -> ADP + H+ + Shikimate 5-phosphate  (cytosol)
   Genes: 435591.18.peg.2844

6. 3-phosphoshikimate 1-carboxyvinyltransferase, EC 2.5.1.19
   Phosphoenolpyruvate + Shikimate 5-phosphate <-> 5-O-(1-Carboxyvinyl)-3-phosphoshikimate + phosphate  (cytosol)
   Genes: 435591.18.peg.3191

7. chorismate synthase, EC 4.2.3.5
   5-O-(1-Carboxyvinyl)-3-phosphoshikimate -> chorismate + phosphate  (cytosol)
   Genes: 435591.18.peg.2114

8. chorismate mutase, EC 5.4.99.5
   chorismate -> Prephenate  (cytosol)
   Genes: 435591.18.peg.1408

9. L-arogenate:2-oxoglutarate aminotransferase
   L-Arogenate + Oxaloacetate <-> L-aspartate(1-) + Prephenate  (cytosol)
   Genes: 435591.18.peg.1407

10. prephenate dehydratase, EC 4.2.1.51, 4.2.1.91
   H+ + Prephenate -> CO2 + H2O + keto-phenylpyruvate  (cytosol)
   Genes: 435591.18.peg.1406

11. indolepyruvate ferredoxin oxidoreductase (phenylpyvurate)
   CoA + Oxidized ferredoxin + H+ + keto-phenylpyruvate <-> CO2 + Reduced ferredoxin + phenylacetyl-CoA(4-)  (cytosol)

12. phenylacetate-CoA ligase
   ATP + CoA + phenylacetate <-> AMP + phenylacetyl-CoA(4-) + Diphosphate  (cytosol)

13. Phenylalanine Transaminase, EC 2.6.1.1, 2.6.1.5, 2.6.1.57
   2-Oxoglutarate + L-phenylalanine <-> L-glutamate(1-) + keto-phenylpyruvate  (cytosol)
   Genes: 435591.13.peg.951

14. Phenylpyruvate:Oxygen Oxidoreductase (Hydroxylating, Decarboxylating), EC 1.13.11.27
   O2 + keto-phenylpyruvate -> 2-Hydroxyphenylacetate + CO2  (cytosol)
   Genes: 435591.18.peg.2778

Genes: 435591.18.peg.1408, 435591.18.peg.2114, 435591.18.peg.2577, 435591.18.peg.3357, 435591.18.peg.1407, 435591.13.peg.951, 435591.18.peg.1406, 435591.18.peg.2778, 435591.18.peg.3191, 435591.18.peg.2022, 435591.18.peg.2844

Subsystem: Phenylalanine metabolism